A KEGG organism pathway
Organism: Cutibacterium acnes 266 (Prokaryotes > Bacteria > Actinomycetota > Cutibacterium)
Genes are placed on KEGG's reference pathway by orthology. The organism may not use every step.

Reactions
  Nicotinate D-ribonucleotide <=> Deamino-NAD+. ATP + Nicotinate D-ribonucleotide <=> Diphosphate + Deamino-NAD+ (R03005, EC 2.7.7.18). Catalysed by nicotinate-nucleotide adenylyltransferase: nadD (PAZ_c08820).
  Deamino-NAD+ => NAD+. ATP + Deamino-NAD+ + L-Glutamine + H2O <=> AMP + Diphosphate + NAD+ + L-Glutamate (R00257, EC 6.3.5.1). Catalysed by NAD+ synthase (glutamine-hydrolysing): nadE (PAZ_c23590).
  Succinate semialdehyde => Succinate. Succinate semialdehyde + NAD+ + H2O <=> Succinate + NADH + H+ (R00713, EC 1.2.1.16). Catalysed by succinate-semialdehyde dehydrogenase / glutarate-semialdehyde dehydrogenase: gabD (PAZ_c00820).
  Succinate semialdehyde => Succinate. Succinate semialdehyde + NADP+ + H2O <=> Succinate + NADPH + H+ (R00714, EC 1.2.1.16, 1.2.1.79). Catalysed by succinate-semialdehyde dehydrogenase / glutarate-semialdehyde dehydrogenase: gabD.
  Nicotinate D-ribonucleotide <=> Nicotinate. Nicotinate D-ribonucleotide + Diphosphate + ADP + Orthophosphate <=> Nicotinate + 5-Phospho-alpha-D-ribose 1-diphosphate + ATP + H2O + H+ (R01724, EC 6.3.4.21). Catalysed by nicotinate phosphoribosyltransferase: pncB (PAZ_c17510).
  Nicotinate D-ribonucleotide => Nicotinate D-ribonucleoside. Nicotinate D-ribonucleotide + H2O <=> Nicotinate D-ribonucleoside + Orthophosphate (R03346, EC 3.1.3.5). Catalysed by 5'-nucleotidase: PAZ_c21690; 5'-nucleotidase: nagD2 (PAZ_c20390).
  Nicotinate D-ribonucleoside <=> Nicotinate. Nicotinate D-ribonucleoside + Orthophosphate <=> Nicotinate + alpha-D-Ribose 1-phosphate + H+ (R02295, EC 2.4.2.1). Catalysed by purine-nucleoside phosphorylase: punA (PAZ_c17940).
  Deamino-NAD+ => Nicotinate D-ribonucleotide. Deamino-NAD+ + H2O <=> AMP + Nicotinate D-ribonucleotide (R03004, EC 3.6.1.22). Catalysed by NAD+ diphosphatase: nudC (PAZ_c13790).
  Nicotinamide => Nicotinate. Nicotinamide + H2O <=> Nicotinate + Ammonia (R01268, EC 3.5.1.19). Catalysed by nicotinamidase/pyrazinamidase: PAZ_c10360.
  NAD+ => Nicotinamide D-ribonucleotide. NAD+ + H2O <=> AMP + Nicotinamide D-ribonucleotide (R00103, EC 3.6.1.22). Catalysed by NAD+ diphosphatase: nudC.
  Nicotinamide D-ribonucleotide <=> NAD+. ATP + Nicotinamide D-ribonucleotide <=> Diphosphate + NAD+ (R00137, EC 2.7.7.18). Catalysed by nicotinate-nucleotide adenylyltransferase: nadD.
  NAD+ => NADP+. ATP + NAD+ <=> ADP + NADP+ (R00104, EC 2.7.1.23). Catalysed by NAD+ kinase: ppnK (PAZ_c14670).
  NAD+ <=> NADP+. NADPH + NAD+ + H+ <=> NADP+ + NADH + H+ (R13176, EC 7.1.1.1). Catalysed by proton-translocating NAD(P)+ transhydrogenase subunit alpha: pntA (PAZ_c06630); proton-translocating NAD(P)+ transhydrogenase subunit beta: pntB (PAZ_c06640).
  Nicotinamide D-ribonucleotide => Nicotinate D-ribonucleotide. Nicotinamide D-ribonucleotide + H2O <=> Nicotinate D-ribonucleotide + Ammonia (R02322, EC 3.5.1.42). Catalysed by nicotinamide-nucleotide amidase: cinA (PAZ_c10500).
  Nicotinamide D-ribonucleotide => Nicotinamide-beta-riboside. Nicotinamide D-ribonucleotide + H2O <=> Nicotinamide-beta-riboside + Orthophosphate (R02323, EC 3.1.3.5). Catalysed by 5'-nucleotidase: PAZ_c21690; 5'-nucleotidase: nagD2.
  Nicotinamide-beta-riboside <=> Nicotinamide. Nicotinamide-beta-riboside + Orthophosphate <=> Nicotinamide + alpha-D-Ribose 1-phosphate (R02294, EC 2.4.2.1). Catalysed by purine-nucleoside phosphorylase: punA.

Name of this pathway: Nicotinate and nicotinamide metabolism - Cutibacterium acnes 266
KEGG pathway paw00760
Class: Metabolism > Metabolism of cofactors and vitamins
